Pathway: Metabolic pathways - Aphanizomenon flos-aquae (part 6 of 6)
KEGG pathway aflo01100
Organism: Aphanizomenon flos-aquae (Prokaryotes > Bacteria > Cyanobacteriota > Aphanizomenon)
Projected from a reference pathway through KEGG orthologs, so not all of it need apply to this organism.
Only part of this genome's gene assignments is listed here.

Further reactions:
NAD+ <=> NADP+. NADPH + NAD+ + H+ <=> NADP+ + NADH + H+ (R13176, EC 7.1.1.1). Catalysed by proton-translocating NAD(P)+ transhydrogenase subunit alpha: HEQ12_16105, HEQ12_16110; proton-translocating NAD(P)+ transhydrogenase subunit beta: HEQ12_16100.
dGDP <=> dGTP. dGTP + Pyruvate <=> dGDP + Phosphoenolpyruvate (R01858, EC 2.7.1.40). Catalysed by pyruvate kinase: pyk.
dGDP <=> dGMP. ATP + dGMP <=> ADP + dGDP (R02090, EC 2.7.4.8). Catalysed by guanylate kinase: gmk.
dCDP <=> dCMP. ATP + dCMP <=> ADP + dCDP (R01665, EC 2.7.4.25). Catalysed by pantoate ligase / CMP/dCMP kinase: HEQ12_05240.
L-Alanine <=> Pyruvate. L-Alanine + NAD+ + H2O <=> Pyruvate + Ammonia + NADH + H+ (R00396, EC 1.4.1.1). Catalysed by alanine dehydrogenase: ald (HEQ12_20410).
L-Alanine <=> D-Alanine (R00401, EC 5.1.1.1). Catalysed by alanine racemase: HEQ12_20235.
4-Guanidinobutanamide <=> 4-Guanidinobutanoate. 4-Guanidinobutanamide + H2O <=> 4-Guanidinobutanoate + Ammonia (R03180, EC 3.5.1.4). Catalysed by amidase: HEQ12_04000.
Indole <=> L-Tryptophan. L-Serine + Indole <=> L-Tryptophan + H2O (R00674, EC 4.2.1.20). Catalysed by tryptophan synthase alpha chain: trpA; tryptophan synthase beta chain: trpB.
Pyridoxal phosphate <=> Pyridoxamine phosphate. Pyridoxamine phosphate + H2O + Oxygen <=> Pyridoxal phosphate + Ammonia + Hydrogen peroxide (R00277, EC 1.4.3.5). Catalysed by pyridoxamine 5'-phosphate oxidase: pdxH.
O-Phospho-L-serine <=> L-Cysteine. O-Phospho-L-serine + Hydrogen sulfide <=> L-Cysteine + Orthophosphate (R07274, EC 2.5.1.47). Catalysed by cysteine synthase: cysK, HEQ12_13410.
Thymidine <=> dTMP. dTMP + H2O <=> Thymidine + Orthophosphate (R01569, EC 3.1.3.5). Catalysed by 5'/3'-nucleotidase: surE; 5'-nucleotidase / UDP-sugar diphosphatase: HEQ12_15415.
7,8-Diaminononanoate <=> 8-Amino-7-(carboxyamino)nonanoate. 7,8-Diaminononanoate + CO2 <=> 8-Amino-7-(carboxyamino)nonanoate (R12933, EC 6.3.3.3). Catalysed by dethiobiotin synthetase: bioD.
3-Hydroxypimeloyl-CoA <=> 3-Oxopimeloyl-CoA. 3-Hydroxypimeloyl-CoA + NAD+ <=> 3-Oxopimeloyl-CoA + NADH + H+ (R05305, EC 1.1.1.35). Catalysed by 3-hydroxyacyl-CoA dehydrogenase: HEQ12_10805.
3-Oxopimeloyl-CoA <=> Glutaryl-CoA. 3-Oxopimeloyl-CoA + CoA <=> Glutaryl-CoA + Acetyl-CoA (R05586, EC 2.3.1.16). Catalysed by acetyl-CoA acyltransferase: HEQ12_10810.
Biotin <=> Biotinyl-5'-AMP. ATP + Biotin <=> Diphosphate + Biotinyl-5'-AMP (R01074, EC 6.3.4.15). Catalysed by BirA family transcriptional regulator, biotin operon repressor / biotin---[acetyl-CoA-carboxylase] ligase: HEQ12_05980.
Biotinyl-5'-AMP <=> Holo-[carboxylase]. Biotinyl-5'-AMP + Apo-[carboxylase] <=> AMP + Holo-[carboxylase] (R05145, EC 6.3.4.15). Catalysed by BirA family transcriptional regulator, biotin operon repressor / biotin---[acetyl-CoA-carboxylase] ligase: HEQ12_05980.
Urea <=> HCO3-. Urea + 2 H2O <=> HCO3- + 2 Ammonia (R13420, EC 3.5.1.5). Catalysed by urease subunit alpha: ureC (HEQ12_16260); urease subunit beta: HEQ12_16255; urease subunit gamma: ureA (HEQ12_16250).
Starch <=> Dextrin. Starch <=> Dextrin + Maltose (R02112, EC 3.2.1.133). Catalysed by cyclomaltodextrinase / maltogenic alpha-amylase / neopullulanase: HEQ12_16625.
Cyclomaltodextrin <=> Maltodextrin. Cyclomaltodextrin + H2O <=> Maltodextrin (R03122, EC 3.2.1.54). Catalysed by cyclomaltodextrinase / maltogenic alpha-amylase / neopullulanase: HEQ12_16625.
Maltodextrin <=> Maltose. Maltodextrin + H2O <=> Maltose (R11262, EC 3.2.1.133). Catalysed by cyclomaltodextrinase / maltogenic alpha-amylase / neopullulanase: HEQ12_16625.
Maltose <=> D-Glucose. Amylose + n D-Glucose <=> n Maltose (R05196, EC 2.4.1.25). Catalysed by 4-alpha-glucanotransferase: malQ.
4a-Hydroxytetrahydrobiopterin <=> Dihydrobiopterin. 4a-Hydroxytetrahydrobiopterin <=> Dihydrobiopterin + H2O (R04734, EC 4.2.1.96). Catalysed by 4a-hydroxytetrahydrobiopterin dehydratase: HEQ12_03510.
L-Ornithine <=> L-Proline. L-Ornithine <=> L-Proline + Ammonia (R00671, EC 4.3.1.12). Catalysed by arginine dihydrolase / ornithine cyclodeaminase: HEQ12_00640.
L-2,4-Diaminobutanoate <=> 1,3-Diaminopropane. L-2,4-Diaminobutanoate <=> 1,3-Diaminopropane + CO2 (R07650, EC 4.1.1.86). Catalysed by L-2,4-diaminobutyrate decarboxylase: HEQ12_17970.
N-Acylsphingosine <=> Glucosylceramide. Glucosylceramide + H2O <=> D-Glucose + N-Acylsphingosine (R01498, EC 3.2.1.45). Catalysed by non-lysosomal glucosylceramidase: HEQ12_14330.
Reduced FMN <=> Prenylated FMNH2. Dimethylallyl phosphate + Reduced FMN <=> Prenylated FMNH2 + Orthophosphate (R11225, EC 2.5.1.129). Catalysed by flavin prenyltransferase: HEQ12_13170.
S-(Hydroxymethyl)glutathione <=> S-Formylglutathione. S-(Hydroxymethyl)glutathione + NAD+ <=> S-Formylglutathione + NADH + H+ (R06983, EC 1.1.1.284). Catalysed by S-(hydroxymethyl)glutathione dehydrogenase / alcohol dehydrogenase: HEQ12_13785.
Molybdoenzyme molybdenum cofactor <=> Guanylyl molybdenum cofactor. Molybdoenzyme molybdenum cofactor + GTP <=> Guanylyl molybdenum cofactor + Diphosphate (R11581, EC 2.7.7.77). Catalysed by molybdenum cofactor guanylyltransferase: HEQ12_17250.
5-Oxoproline <=> L-Glutamate. ATP + 5-Oxoproline + 2 H2O <=> ADP + Orthophosphate + L-Glutamate (R00251, EC 3.5.2.9). Catalysed by 5-oxoprolinase (ATP-hydrolysing): HEQ12_19470.
Propanoate <=> Propanoyl-CoA. ATP + Propanoate + CoA <=> AMP + Diphosphate + Propanoyl-CoA (R00925, EC 6.2.1.1). Catalysed by acetyl-CoA synthetase: acs.
Propanoate <=> Propanoyl phosphate. ATP + Propanoate <=> ADP + Propanoyl phosphate (R01353, EC 2.7.2.1). Catalysed by acetate kinase: HEQ12_00480.
D-Tagatose 6-phosphate <=> D-Tagatose 1,6-bisphosphate. D-Tagatose 6-phosphate + ATP <=> D-Tagatose 1,6-bisphosphate + ADP (R03236, EC 2.7.1.11). Catalysed by ATP-dependent phosphofructokinase / diphosphate-dependent phosphofructokinase: HEQ12_11590.
myo-Inositol 4-phosphate <=> myo-Inositol. myo-Inositol 4-phosphate + H2O <=> myo-Inositol + Orthophosphate (R01186, EC 3.1.3.25). Catalysed by myo-inositol-1(or 4)-monophosphatase: HEQ12_01120, HEQ12_07600.
4-Aminobutyraldehyde <=> 4-Aminobutanoate. 4-Aminobutyraldehyde + NADP+ + H2O <=> 4-Aminobutanoate + NADPH + H+ (R01986, EC 1.2.1.3). Catalysed by aldehyde dehydrogenase (NAD+): HEQ12_12770.
4-Aminobutyraldehyde <=> 4-Aminobutanoate. 4-Aminobutyraldehyde + NAD+ + H2O <=> 4-Aminobutanoate + NADH + H+ (R02549, EC 1.2.1.3). Catalysed by aldehyde dehydrogenase (NAD+): HEQ12_12770.
3,4-Dihydroxymandelaldehyde <=> 3,4-Dihydroxyphenylethyleneglycol. 3,4-Dihydroxyphenylethyleneglycol + NAD+ <=> 3,4-Dihydroxymandelaldehyde + NADH + H+ (R04880, EC 1.1.1.1). Catalysed by S-(hydroxymethyl)glutathione dehydrogenase / alcohol dehydrogenase: HEQ12_13785.
Creatinine <=> Creatine. Creatinine + H2O <=> Creatine (R01884, EC 3.5.2.10). Catalysed by creatinine amidohydrolase: HEQ12_05835.
N-Methylhydantoin <=> N-Carbamoylsarcosine. ATP + N-Methylhydantoin + 2 H2O <=> ADP + Orthophosphate + N-Carbamoylsarcosine (R03187, EC 3.5.2.14). Catalysed by N-methylhydantoinase B: HEQ12_16525.
L-Glutamate 5-semialdehyde <=> L-Glutamate. L-Glutamate 5-semialdehyde + NAD+ + H2O <=> L-Glutamate + NADH + H+ (R00245, EC 1.2.1.88). Catalysed by RHH-type transcriptional regulator, proline utilization regulon repressor / proline dehydrogenase / delta 1-pyrroline-5-carboxylate dehydrogenase: pruA.
3'-Phosphoadenylyl sulfate <=> Adenylyl sulfate. 3'-Phosphoadenylyl sulfate + H2O <=> Adenylyl sulfate + Orthophosphate (R00508, EC 3.1.3.7). Catalysed by 3'(2'), 5'-bisphosphate nucleotidase: HEQ12_15875.
Raffinose <=> Melibiose. Raffinose + H2O <=> Melibiose + D-Fructose (R02410, EC 3.2.1.26). Catalysed by beta-fructofuranosidase: HEQ12_16135.
Stachyose <=> D-Gal alpha 1->6D-Gal alpha 1->6D-Glucose. Stachyose + H2O <=> D-Gal alpha 1->6D-Gal alpha 1->6D-Glucose + D-Fructose (R03635, EC 3.2.1.26). Catalysed by beta-fructofuranosidase: HEQ12_16135.
sn-Glycerol 3-phosphate <=> Glycerone phosphate. sn-Glycerol 3-phosphate + NAD+ <=> Glycerone phosphate + NADH + H+ (R00842, EC 1.1.1.94). Catalysed by glycerol-3-phosphate dehydrogenase (NAD(P)+): HEQ12_17425.
sn-Glycerol 3-phosphate <=> Glycerone phosphate. sn-Glycerol 3-phosphate + NADP+ <=> Glycerone phosphate + NADPH + H+ (R00844, EC 1.1.1.94). Catalysed by glycerol-3-phosphate dehydrogenase (NAD(P)+): HEQ12_17425.
sn-Glycerol 3-phosphate <=> 1-Acyl-sn-glycerol 3-phosphate. Acyl phosphate + sn-Glycerol 3-phosphate <=> 1-Acyl-sn-glycerol 3-phosphate + Orthophosphate (R12241, EC 2.3.1.275). Catalysed by acyl phosphate:glycerol-3-phosphate acyltransferase: plsY (HEQ12_14180).
1,2-Diacyl-sn-glycerol <=> Phosphatidate. ATP + 1,2-Diacyl-sn-glycerol <=> ADP + Phosphatidate (R02240, EC 2.7.1.107). Catalysed by diacylglycerol kinase (ATP): HEQ12_01185.
1,2-Diacyl-sn-glycerol <=> 3-D-Glucosyl-1,2-diacylglycerol. UDP-glucose + 1,2-Diacyl-sn-glycerol <=> UDP + 3-D-Glucosyl-1,2-diacylglycerol (R02689, EC 2.4.1.336). Catalysed by 1,2-diacylglycerol 3-beta-glucosyltransferase: HEQ12_10855.
3-D-Glucosyl-1,2-diacylglycerol <=> 1,2-Diacyl-3-beta-D-galactosyl-sn-glycerol (R11080, EC 5.1.3.34). Catalysed by monoglucosyldiacylglycerol epimerase: HEQ12_20045.
1,2-Diacyl-sn-glycerol <=> 1,2-Diacyl-3-alpha-D-glucosyl-sn-glycerol. UDP-glucose + 1,2-Diacyl-sn-glycerol <=> UDP + 1,2-Diacyl-3-alpha-D-glucosyl-sn-glycerol (R10850, EC 2.4.1.337). Catalysed by 1,2-diacylglycerol 3-alpha-glucosyltransferase: HEQ12_06750.
N-Acetyl-D-glucosamine 6-phosphate <=> D-Glucosamine 6-phosphate. N-Acetyl-D-glucosamine 6-phosphate + H2O <=> D-Glucosamine 6-phosphate + Acetate (R02059, EC 3.5.1.25). Catalysed by N-acetylglucosamine-6-phosphate deacetylase: nagA (HEQ12_10620).
N-Acetyl-D-glucosamine 6-phosphate <=> N-Acetyl-D-mannosamine 6-phosphate (R02087, EC 5.1.3.9). Catalysed by N-acylglucosamine-6-phosphate 2-epimerase: HEQ12_17480.
N-Acetyl-D-glucosamine 6-phosphate <=> N-Acetylmuramic acid 6-phosphate. (R)-Lactate + N-Acetyl-D-glucosamine 6-phosphate <=> N-Acetylmuramic acid 6-phosphate + H2O (R08555, EC 4.2.1.126). Catalysed by N-acetylmuramic acid 6-phosphate etherase: murQ (HEQ12_00325).
CDP-diacylglycerol <=> Phosphatidylglycerophosphate. CDP-diacylglycerol + sn-Glycerol 3-phosphate <=> CMP + Phosphatidylglycerophosphate (R01801, EC 2.7.8.5). Catalysed by CDP-diacylglycerol---glycerol-3-phosphate 3-phosphatidyltransferase: pgsA (HEQ12_08525).
Phosphatidylglycerophosphate <=> Phosphatidylglycerol. Phosphatidylglycerophosphate + H2O <=> Phosphatidylglycerol + Orthophosphate (R02029, EC 3.1.3.27). Catalysed by phosphatidylglycerophosphatase: HEQ12_09030.
D-Glucose 6-phosphate <=> D-Glucose. ATP + D-Glucose <=> ADP + D-Glucose 6-phosphate (R00299, EC 2.7.1.2). Catalysed by glucokinase: HEQ12_16145; glucokinase: HEQ12_06910, HEQ12_14790.
D-Glucose 6-phosphate <=> D-Fructose 6-phosphate (R00771, EC 5.3.1.9). Catalysed by glucose-6-phosphate isomerase: HEQ12_00515.
Cys-Gly <=> Glycine + L-Cysteine. Cys-Gly + H2O <=> L-Cysteine + Glycine (R00899, EC 3.4.11.1, 3.4.11.2). Catalysed by leucyl aminopeptidase: HEQ12_05840; aminopeptidase N: HEQ12_06570.
Glutathione <=> R-S-Glutathione. RX + Glutathione <=> Halide + R-S-Glutathione (R03522, EC 2.5.1.18). Catalysed by glutathione S-transferase: HEQ12_00125, HEQ12_19520, HEQ12_20355, HEQ12_20415.
R-S-Cysteinylglycine <=> S-Substituted L-cysteine. R-S-Cysteinylglycine + H2O <=> S-Substituted L-cysteine + Glycine (R04951, EC 3.4.11.1, 3.4.11.2). Catalysed by leucyl aminopeptidase: HEQ12_05840; aminopeptidase N: HEQ12_06570.
Glutathione disulfide <=> Glutathione. 2 Glutathione + NADP+ <=> Glutathione disulfide + NADPH + H+ (R00115, EC 1.8.1.7). Catalysed by glutathione reductase (NADPH): gor (HEQ12_02580).
4-Hydroxy-2-oxoglutarate <=> Glyoxylate. 4-Hydroxy-2-oxoglutarate <=> Pyruvate + Glyoxylate (R00470, EC 4.1.3.42). Catalysed by 2-dehydro-3-deoxyphosphogluconate aldolase / (4S)-4-hydroxy-2-oxoglutarate aldolase: HEQ12_16890.
L-Asparagine <=> L-Aspartate. L-Asparagine + H2O <=> L-Aspartate + Ammonia (R00485, EC 3.5.1.1). Catalysed by L-asparaginase: HEQ12_16350; L-asparaginase / beta-aspartyl-peptidase: HEQ12_13055.
L-Asparagine <=> L-Aspartate. ATP + L-Aspartate + L-Glutamine + H2O <=> AMP + Diphosphate + L-Asparagine + L-Glutamate (R00578, EC 6.3.5.4). Catalysed by asparagine synthase (glutamine-hydrolysing): HEQ12_05290, asnB (HEQ12_06830), HEQ12_10710.
ITP <=> IMP. ITP + H2O <=> IMP + Diphosphate (R00720, EC 3.6.1.66). Catalysed by XTP/dITP diphosphohydrolase: rdgB.
ITP <=> IDP. ATP + IDP <=> ADP + ITP (R00722, EC 2.7.4.6). Catalysed by nucleoside-diphosphate kinase: ndk.
Ethanol <=> Acetaldehyde. Ethanol + NAD+ <=> Acetaldehyde + NADH + H+ (R00754, EC 1.1.1.1). Catalysed by S-(hydroxymethyl)glutathione dehydrogenase / alcohol dehydrogenase: HEQ12_13785.
Sucrose 6'-phosphate <=> UDP-glucose. UDP-glucose + D-Fructose 6-phosphate <=> UDP + Sucrose 6'-phosphate (R00766, EC 2.4.1.14). Catalysed by sucrose-phosphate synthase: HEQ12_02350.
D-Sorbitol <=> D-Fructose. D-Sorbitol + NAD+ <=> D-Fructose + NADH + H+ (R00875, EC 1.1.1.14). Catalysed by L-iditol 2-dehydrogenase: HEQ12_02260, HEQ12_11420.
Dolichyl phosphate D-mannose <=> GDP-mannose + Dolichyl phosphate. GDP-mannose + Dolichyl phosphate <=> GDP + Dolichyl phosphate D-mannose (R01009, EC 2.4.1.83). Catalysed by dolichol-phosphate mannosyltransferase: HEQ12_13705.
ADP-ribose <=> D-Ribose 5-phosphate. ADP-ribose + H2O <=> AMP + D-Ribose 5-phosphate (R01054, EC 3.6.1.13, 3.6.1.-). Catalysed by ADP-ribose diphosphatase: HEQ12_10365.
Acyl-[acyl-carrier protein] <=> trans-2,3-Dehydroacyl-[acyl-carrier protein]. Acyl-[acyl-carrier protein] + NADP+ <=> trans-2,3-Dehydroacyl-[acyl-carrier protein] + NADPH + H+ (R01404, EC 1.3.1.10). Catalysed by enoyl-[acyl-carrier protein] reductase I: fabI.
Cob(I)alamin <=> Cobamide coenzyme. ATP + Cob(I)alamin <=> Triphosphate + Cobamide coenzyme (R01492, EC 2.5.1.17). Catalysed by cob(I)alamin adenosyltransferase: HEQ12_18820; cob(I)alamin adenosyltransferase: HEQ12_12335, cobO.
Deoxycytidine <=> dCMP. dCMP + H2O <=> Deoxycytidine + Orthophosphate (R01664, EC 3.1.3.5). Catalysed by 5'/3'-nucleotidase: surE; 5'-nucleotidase / UDP-sugar diphosphatase: HEQ12_15415.
Pyridoxal <=> Pyridoxamine. Pyridoxamine + H2O + Oxygen <=> Pyridoxal + Ammonia + Hydrogen peroxide (R01710, EC 1.4.3.5). Catalysed by pyridoxamine 5'-phosphate oxidase: pdxH.
Pyridoxal <=> Pyridoxine. Pyridoxine + Oxygen <=> Pyridoxal + Hydrogen peroxide (R01711, EC 1.4.3.5). Catalysed by pyridoxamine 5'-phosphate oxidase: pdxH.
(R)-S-Lactoylglutathione <=> (R)-Lactate. (R)-S-Lactoylglutathione + H2O <=> Glutathione + (R)-Lactate (R01736, EC 3.1.2.6). Catalysed by hydroxyacylglutathione hydrolase: gloB (HEQ12_06430).
Imidazole-4-acetaldehyde <=> Imidazole-4-acetate. Imidazole-4-acetaldehyde + NAD+ + H2O <=> Imidazole-4-acetate + NADH + H+ (R04065, EC 1.2.1.3). Catalysed by aldehyde dehydrogenase (NAD+): HEQ12_12770.
Nicotinamide-beta-riboside <=> Nicotinamide D-ribonucleotide. Nicotinamide D-ribonucleotide + H2O <=> Nicotinamide-beta-riboside + Orthophosphate (R02323, EC 3.1.3.5). Catalysed by 5'/3'-nucleotidase: surE; 5'-nucleotidase / UDP-sugar diphosphatase: HEQ12_15415.
Nicotinamide D-ribonucleotide <=> NAD+. ATP + Nicotinamide D-ribonucleotide <=> Diphosphate + NAD+ (R00137, EC 2.7.7.18). Catalysed by nicotinate-nucleotide adenylyltransferase: HEQ12_03025.
Bilirubin <=> Biliverdin. Bilirubin + NAD+ <=> Biliverdin + NADH + H+ (R02391, EC 1.3.1.24). Catalysed by biliverdin reductase: HEQ12_14655.
Bilirubin <=> Biliverdin. Bilirubin + NADP+ <=> Biliverdin + NADPH + H+ (R02393, EC 1.3.1.24). Catalysed by biliverdin reductase: HEQ12_14655.
Deoxyuridine <=> dUMP. dUMP + H2O <=> Deoxyuridine + Orthophosphate (R02102, EC 3.1.3.5). Catalysed by 5'/3'-nucleotidase: surE; 5'-nucleotidase / UDP-sugar diphosphatase: HEQ12_15415.
(R)-S-Lactoylglutathione <=> Methylglyoxal. (R)-S-Lactoylglutathione <=> Glutathione + Methylglyoxal (R02530, EC 4.4.1.5). Catalysed by lactoylglutathione lyase: gloA (HEQ12_17570).
beta-D-Fructose 6-phosphate <=> alpha-D-Glucose 6-phosphate. alpha-D-Glucose 6-phosphate <=> beta-D-Fructose 6-phosphate (R02740, EC 5.3.1.9). Catalysed by glucose-6-phosphate isomerase: HEQ12_00515.
2-Deoxy-D-ribose 5-phosphate <=> D-Glyceraldehyde 3-phosphate. 2-Deoxy-D-ribose 5-phosphate <=> D-Glyceraldehyde 3-phosphate + Acetaldehyde (R01066, EC 4.1.2.4). Catalysed by deoxyribose-phosphate aldolase: deoC (HEQ12_15645).
3-Oxoacyl-[acyl-carrier protein] <=> (3R)-3-Hydroxyacyl-[acyl-carrier protein]. (3R)-3-Hydroxyacyl-[acyl-carrier protein] + NADP+ <=> 3-Oxoacyl-[acyl-carrier protein] + NADPH + H+ (R02767, EC 1.1.1.100). Catalysed by 3-oxoacyl-[acyl-carrier protein] reductase: fabG.
(3R)-3-Hydroxyacyl-[acyl-carrier protein] <=> trans-2,3-Dehydroacyl-[acyl-carrier protein]. (3R)-3-Hydroxyacyl-[acyl-carrier protein] <=> trans-2,3-Dehydroacyl-[acyl-carrier protein] + H2O (R10208, EC 4.2.1.59). Catalysed by 3-hydroxyacyl-[acyl-carrier-protein] dehydratase: fabZ.
UDP-N-acetylmuramoyl-L-alanine <=> UDP-N-acetylmuramoyl-L-alanyl-D-glutamate. ATP + UDP-N-acetylmuramoyl-L-alanine + D-Glutamate <=> ADP + Orthophosphate + UDP-N-acetylmuramoyl-L-alanyl-D-glutamate (R02783, EC 6.3.2.9). Catalysed by UDP-N-acetylmuramoylalanine--D-glutamate ligase: HEQ12_12225.
UDP-N-acetylmuramoyl-L-alanyl-gamma-D-glutamyl-L-lysine <=> UDPMurNAc(oyl-L-Ala-D-gamma-Glu-L-Lys-D-Ala-D-Ala). ATP + UDP-N-acetylmuramoyl-L-alanyl-gamma-D-glutamyl-L-lysine + D-Alanyl-D-alanine <=> ADP + Orthophosphate + UDPMurNAc(oyl-L-Ala-D-gamma-Glu-L-Lys-D-Ala-D-Ala) (R04573, EC 6.3.2.10). Catalysed by UDP-N-acetylmuramoyl-tripeptide--D-alanyl-D-alanine ligase: HEQ12_11140.
UDPMurNAc(oyl-L-Ala-D-gamma-Glu-L-Lys-D-Ala-D-Ala) <=> MurAc(oyl-L-Ala-D-gamma-Glu-L-Lys-D-Ala-D-Ala)-diphospho-undecaprenol. UDPMurNAc(oyl-L-Ala-D-gamma-Glu-L-Lys-D-Ala-D-Ala) + di-trans,poly-cis-Undecaprenyl phosphate <=> UMP + MurAc(oyl-L-Ala-D-gamma-Glu-L-Lys-D-Ala-D-Ala)-diphospho-undecaprenol (R05629, EC 2.7.8.13). Catalysed by phospho-N-acetylmuramoyl-pentapeptide-transferase: HEQ12_14420.
MurAc(oyl-L-Ala-D-gamma-Glu-L-Lys-D-Ala-D-Ala)-diphospho-undecaprenol <=> Undecaprenyl-diphospho-N-acetylmuramoyl-(N-acetylglucosamine)-L-alanyl-gamma-D-glutamyl-L-lysyl-D-alanyl-D-alanine. MurAc(oyl-L-Ala-D-gamma-Glu-L-Lys-D-Ala-D-Ala)-diphospho-undecaprenol + UDP-N-acetyl-alpha-D-glucosamine <=> Undecaprenyl-diphospho-N-acetylmuramoyl-(N-acetylglucosamine)-L-alanyl-gamma-D-glutamyl-L-lysyl-D-alanyl-D-alanine + UDP (R05662, EC 2.4.1.227). Catalysed by UDP-N-acetylglucosamine--N-acetylmuramyl-(pentapeptide) pyrophosphoryl-undecaprenol N-acetylglucosamine transferase: murG.
Undecaprenyl-diphospho-N-acetylmuramoyl-(N-acetylglucosamine)-L-alanyl-gamma-D-glutamyl-L-lysyl-D-alanyl-D-alanine <=> Undecaprenyl-diphospho-N-acetylmuramoyl-(N-acetylglucosamine)-L-alanyl-D-isoglutaminyl-L-lysyl-D-alanyl-D-alanine. ATP + Undecaprenyl-diphospho-N-acetylmuramoyl-(N-acetylglucosamine)-L-alanyl-gamma-D-glutamyl-L-lysyl-D-alanyl-D-alanine + Ammonia <=> ADP + Orthophosphate + Undecaprenyl-diphospho-N-acetylmuramoyl-(N-acetylglucosamine)-L-alanyl-D-isoglutaminyl-L-lysyl-D-alanyl-D-alanine (R05030, EC 6.3.5.13). Catalysed by lipid II isoglutaminyl synthase (glutamine-hydrolysing): HEQ12_14665; lipid II isoglutaminyl synthase (glutamine-hydrolysing): HEQ12_10265.
XTP <=> Xanthosine 5'-phosphate. XTP + H2O <=> Xanthosine 5'-phosphate + Diphosphate (R02720, EC 3.6.1.66). Catalysed by XTP/dITP diphosphohydrolase: rdgB.
Pantetheine <=> Pantetheine 4'-phosphate. ATP + Pantetheine <=> ADP + Pantetheine 4'-phosphate (R02971, EC 2.7.1.33). Catalysed by type III pantothenate kinase: HEQ12_01430.
N-Formyl-L-aspartate <=> L-Aspartate. N-Formyl-L-aspartate + H2O <=> Formate + L-Aspartate (R00526, EC 3.5.1.15). Catalysed by aspartoacylase: HEQ12_13995.
UDP-N-acetylmuramoyl-L-alanine <=> UDP-N-acetylmuramate. ATP + UDP-N-acetylmuramate + L-Alanine <=> ADP + Orthophosphate + UDP-N-acetylmuramoyl-L-alanine (R03193, EC 6.3.2.8). Catalysed by UDP-N-acetylmuramate--alanine ligase: HEQ12_07580.
4-Trimethylammoniobutanal <=> 4-Trimethylammoniobutanoate. 4-Trimethylammoniobutanal + NAD+ + H2O <=> 4-Trimethylammoniobutanoate + NADH + H+ (R03283, EC 1.2.1.3). Catalysed by aldehyde dehydrogenase (NAD+): HEQ12_12770.
3'-AMP <=> Adenosine. 3'-AMP + H2O <=> Adenosine + Orthophosphate (R01562, EC 3.1.3.6). Catalysed by 5'/3'-nucleotidase: surE.
3'-UMP <=> Uridine. 3'-UMP + H2O <=> Uridine + Orthophosphate (R01877, EC 3.1.3.6). Catalysed by 5'/3'-nucleotidase: surE.
Carbamate <=> Carbamoyl phosphate. ATP + Carbamate <=> ADP + Carbamoyl phosphate (R01395, EC 6.3.5.5). Catalysed by carbamoyl-phosphate synthase large subunit: carB; carbamoyl-phosphate synthase small subunit: carA.
L-Selenocysteine <=> L-Alanine + Hydrogen selenide. L-Selenocysteine + Reduced acceptor <=> Hydrogen selenide + L-Alanine + Acceptor (R03599, EC 4.4.1.16). Catalysed by cysteine desulfurase / selenocysteine lyase: HEQ12_18735.
Glutaminyl-tRNA <=> L-Glutamyl-tRNA(Gln). Glutaminyl-tRNA + L-Glutamate + Orthophosphate + ADP <=> L-Glutamyl-tRNA(Gln) + L-Glutamine + ATP + H2O (R03905, EC 6.3.5.7). Catalysed by aspartyl-tRNA(Asn)/glutamyl-tRNA(Gln) amidotransferase subunit A: gatA (HEQ12_07775); aspartyl-tRNA(Asn)/glutamyl-tRNA(Gln) amidotransferase subunit B: gatB (HEQ12_19225); aspartyl-tRNA(Asn)/glutamyl-tRNA(Gln) amidotransferase subunit C: gatC (HEQ12_07780).
3'-CMP <=> Cytidine. 3'-CMP + H2O <=> Cytidine + Orthophosphate (R02370, EC 3.1.3.6). Catalysed by 5'/3'-nucleotidase: surE.
(1E)-4-Oxobut-1-ene-1,2,4-tricarboxylate <=> (1E,3E)-4-Hydroxybuta-1,3-diene-1,2,4-tricarboxylate (R07839, EC 5.3.2.8). Catalysed by 4-oxalomesaconate tautomerase: HEQ12_08575.
5-Hydroxyindoleacetaldehyde <=> 5-Hydroxyindoleacetate. 5-Hydroxyindoleacetaldehyde + NAD+ + H2O <=> 5-Hydroxyindoleacetate + H+ + NADH (R04903, EC 1.2.1.3). Catalysed by aldehyde dehydrogenase (NAD+): HEQ12_12770.
Selenohomocysteine <=> L-Selenomethionine. Selenohomocysteine + 5-Methyltetrahydropteroyltri-L-glutamate <=> L-Selenomethionine + Tetrahydropteroyltri-L-glutamate (R09365, EC 2.1.1.13). Catalysed by 5-methyltetrahydrofolate--homocysteine methyltransferase: metH.
L-Selenomethionine <=> Selenomethionyl-tRNA(Met). ATP + L-Selenomethionine + tRNA(Met) <=> AMP + Diphosphate + Selenomethionyl-tRNA(Met) (R04773, EC 6.1.1.10). Catalysed by methionyl-tRNA synthetase: HEQ12_02015.
Guanosine 3'-phosphate <=> Guanosine. Guanosine 3'-phosphate + H2O <=> Guanosine + Orthophosphate (R02148, EC 3.1.3.6). Catalysed by 5'/3'-nucleotidase: surE.
trans-3-Chloroacrylic acid <=> trans-3-Chloroallyl aldehyde. trans-3-Chloroallyl aldehyde + H2O <=> trans-3-Chloroacrylic acid + 2 H+ (R05237, EC 1.2.1.3). Catalysed by aldehyde dehydrogenase (NAD+): HEQ12_12770.
trans-3-Chloroallyl aldehyde <=> trans-3-Chloro-2-propene-1-ol. trans-3-Chloro-2-propene-1-ol + NAD+ <=> trans-3-Chloroallyl aldehyde + NADH + H+ (R05233, EC 1.1.1.1). Catalysed by S-(hydroxymethyl)glutathione dehydrogenase / alcohol dehydrogenase: HEQ12_13785.
cis-3-Chloroacrylic acid <=> cis-3-Chloroallyl aldehyde. cis-3-Chloroallyl aldehyde + H2O <=> cis-3-Chloroacrylic acid + 2 H+ (R05238, EC 1.2.1.3). Catalysed by aldehyde dehydrogenase (NAD+): HEQ12_12770.
cis-3-Chloroallyl aldehyde <=> cis-3-Chloro-2-propene-1-ol. cis-3-Chloro-2-propene-1-ol + NAD+ <=> cis-3-Chloroallyl aldehyde + NADH + H+ (R05234, EC 1.1.1.1). Catalysed by S-(hydroxymethyl)glutathione dehydrogenase / alcohol dehydrogenase: HEQ12_13785.
Chloroacetic acid <=> Chloroacetaldehyde. Chloroacetaldehyde + NAD+ + H2O <=> Chloroacetic acid + NADH + H+ (R05286, EC 1.2.1.3). Catalysed by aldehyde dehydrogenase (NAD+): HEQ12_12770.
cis-2-Chloro-4-carboxymethylenebut-2-en-1,4-olide <=> 2-Chloromaleylacetate. cis-2-Chloro-4-carboxymethylenebut-2-en-1,4-olide + H2O <=> 2-Chloromaleylacetate (R05511, EC 3.1.1.45). Catalysed by carboxymethylenebutenolidase: HEQ12_19680.
Cobalt-precorrin 3 <=> Cobalt-precorrin 4. Cobalt-precorrin 3 + S-Adenosyl-L-methionine <=> Cobalt-precorrin 4 + S-Adenosyl-L-homocysteine (R05809, EC 2.1.1.131). Catalysed by cobalt-precorrin 5A hydrolase / cobalt-factor III methyltransferase / precorrin-3B C17-methyltransferase: cobJ.
15(S)-HPETE <=> Arachidonate. Arachidonate + Oxygen <=> 15(S)-HPETE (R01593, EC 1.13.11.33). Catalysed by arachidonate 15-lipoxygenase: HEQ12_20070.
(R)-Lipoate <=> Lipoyl-AMP. ATP + (R)-Lipoate <=> Diphosphate + Lipoyl-AMP (R07770, EC 6.3.1.20). Catalysed by lipoate---protein ligase: HEQ12_05205.
4-Fluoromuconolactone <=> 2-Maleylacetate. 4-Fluoromuconolactone + H2O <=> 2-Maleylacetate + Hydrofluoric acid (R08121, EC 3.1.1.45). Catalysed by carboxymethylenebutenolidase: HEQ12_19680.
Chlorophyll b <=> Chlorophyllide b. Chlorophyllide b + Phytyl diphosphate <=> Chlorophyll b + Diphosphate (R09067, EC 2.5.1.62). Catalysed by chlorophyll/bacteriochlorophyll a synthase: chlG.
L-Allothreonine <=> L-2-Amino-3-oxobutanoic acid. L-Allothreonine + NADP+ <=> L-2-Amino-3-oxobutanoic acid + NADPH + H+ (R10851, EC 1.1.1.381). Catalysed by 3-hydroxy acid dehydrogenase / malonic semialdehyde reductase: HEQ12_12470.
gamma-L-Glutamyl-L-2-aminobutyrate <=> Ophthalmate. ATP + gamma-L-Glutamyl-L-2-aminobutyrate + Glycine <=> ADP + Orthophosphate + Ophthalmate (R10994, EC 6.3.2.3). Catalysed by glutathione synthase: gshB.
(R)-Lipoate <=> Enzyme N6-(lipoyl)lysine. ATP + (R)-Lipoate + [Lipoyl-carrier protein]-L-lysine <=> Protein N6-(lipoyl)lysine + AMP + Diphosphate (R11143, EC 6.3.1.20). Catalysed by lipoate---protein ligase: HEQ12_05205.
Acyl-[acyl-carrier protein] <=> Acyl phosphate. Acyl-[acyl-carrier protein] + Orthophosphate <=> Acyl phosphate + Acyl-carrier protein (R12240, EC 2.3.1.274). Catalysed by phosphate acyltransferase: plsX (HEQ12_02360).
(R)-Lipoate <=> Lipoylprotein. ATP + (R)-Lipoate + Glycine cleavage system H <=> Lipoylprotein + AMP + Diphosphate (R12433, EC 6.3.1.20). Catalysed by lipoate---protein ligase: HEQ12_05205.
Dihydrolipoate <=> Dihydrolipoyl-AMP. ATP + Dihydrolipoate <=> Dihydrolipoyl-AMP + Diphosphate (R12434). Catalysed by lipoate---protein ligase: HEQ12_05205.
Acyl-[acyl-carrier protein] + Malonyl-[acyl-carrier protein] <=> 3-Oxoacyl-[acyl-carrier protein] + CO2 + Acyl-carrier protein (R02768, EC 2.3.1.179). Catalysed by 3-oxoacyl-[acyl-carrier-protein] synthase II: HEQ12_18095, fabF.

Other genes on the map:
apcB (HEQ12_05315): allophycocyanin beta subunit [K02093]
HEQ12_05320: photosystem I reaction center subunit XII [K02094]
apcB (HEQ12_11435): phycobilisome core component [K02097]
atpE (HEQ12_04145): F-type H+-transporting ATPase subunit c [K02110]
HEQ12_04125: F0F1 ATP synthase subunit alpha [K02111; EC 7.1.2.2, 7.2.2.1]
atpD (HEQ12_05040): F0F1 ATP synthase subunit beta [K02112; EC 7.1.2.2, 7.2.2.1]
ctaD (HEQ12_02115): cytochrome c oxidase subunit I [K02274; EC 7.1.1.9]
ctaD (HEQ12_10405): cytochrome c oxidase subunit I [K02274; EC 7.1.1.9]
ctaD (HEQ12_13435): cytochrome c oxidase subunit I [K02274; EC 7.1.1.9]
HEQ12_02110: cytochrome c oxidase subunit II [K02275; EC 7.1.1.9]
HEQ12_10400: cytochrome c oxidase subunit II [K02275; EC 7.1.1.9]
coxB (HEQ12_13440): cytochrome c oxidase subunit II [K02275; EC 7.1.1.9]
HEQ12_02120: heme-copper oxidase subunit III [K02276; EC 7.1.1.9]
HEQ12_10410: heme-copper oxidase subunit III [K02276; EC 7.1.1.9]
HEQ12_13430: heme-copper oxidase subunit III [K02276; EC 7.1.1.9]
cpcA (HEQ12_08775): phycocyanin alpha chain [K02284]
HEQ12_08770: phycocyanin subunit beta [K02285]
HEQ12_08790: HEAT repeat domain-containing protein [K02288; EC 4.4.1.32]
HEQ12_08795: HEAT repeat domain-containing protein [K02289; EC 4.4.1.32]
HEQ12_08810: phycobilisome rod-core linker polypeptide CpcG2 [K02290]
HEQ12_02440: glucosamine-6-phosphate deaminase [K02564; EC 3.5.99.6]
petD (HEQ12_18325): cytochrome b6-f complex subunit 4 [K02637]
petG (HEQ12_07945): cytochrome b6-f complex subunit 5 [K02640]
HEQ12_13860: ferredoxin-NADP reductase [K02641; EC 1.18.1.2]
petM (HEQ12_05450): cytochrome b6-f complex subunit 7 [K02643]
psaI (HEQ12_05895): photosystem I subunit VIII [K02696]
psaK (HEQ12_03475): photosystem I subunit X [K02698]
psaK (HEQ12_04905): photosystem I subunit X [K02698]
psaX (HEQ12_05645): photosystem I 4.8kDa protein [K02702]
psbB (HEQ12_08570): photosystem II CP47 chlorophyll apoprotein [K02704]
psbC (HEQ12_18075): photosystem II CP43 chlorophyll apoprotein [K02705]
psbE (HEQ12_05875): photosystem II cytochrome b559 subunit alpha [K02707]
psbH (HEQ12_14390): photosystem II PsbH protein [K02709]
psbU (HEQ12_03865): photosystem II PsbU protein [K02719]
psbZ (HEQ12_17655): photosystem II PsbZ protein [K02724]
HEQ12_19505: penicillin-binding protein 2 [K03587; EC 3.4.16.4]
petN (HEQ12_13725): cytochrome b6-f complex subunit 8 [K03689]
HEQ12_04105: NAD(P)/FAD-dependent oxidoreductase [K03885; EC 1.6.5.9]
HEQ12_10010: NAD(P)/FAD-dependent oxidoreductase [K03885; EC 1.6.5.9]
HEQ12_07825: penicillin-binding protein [K05366; EC 2.4.99.28, 3.4.16.4]
HEQ12_10370: penicillin-binding protein 1A [K05366; EC 2.4.99.28, 3.4.16.4]
pbpC (HEQ12_19160): penicillin-binding protein 1C [K05367; EC 2.4.99.28]
mrdA (HEQ12_12690): penicillin-binding protein 2 [K05515; EC 3.4.16.4]
dacB (HEQ12_03660): D-alanyl-D-alanine carboxypeptidase/D-alanyl-D-alanine-endopeptidase [K07259; EC 3.4.16.4, 3.4.21.-]
HEQ12_14450: D-alanyl-D-alanine carboxypeptidase family protein [K07260; EC 3.4.17.14]
psb27 (HEQ12_13680): photosystem II Psb27 protein [K08902]

Modules complete in this genome:
Lysine biosynthesis, DAP aminotransferase pathway, aspartate => lysine (M00527)
Cysteine biosynthesis, serine => cysteine (M00021)
Tryptophan biosynthesis, chorismate => tryptophan (M00023)
C10-C20 isoprenoid biosynthesis, bacteria (M00364)
Ornithine biosynthesis, glutamate => ornithine (M00028)
De novo purine biosynthesis, PRPP + glutamine => IMP (M00048)
Adenine ribonucleotide biosynthesis, IMP => ADP,ATP (M00049)
Guanine ribonucleotide biosynthesis, IMP => GDP,GTP (M00050)
Pyrimidine ribonucleotide biosynthesis, UMP => UDP/UTP,CDP/CTP (M00052)
beta-Oxidation, acyl-CoA synthesis (M00086)
NAD(P)H:quinone oxidoreductase, chloroplasts and cyanobacteria (M00145)
Citrate cycle, first carbon oxidation, oxaloacetate => 2-oxoglutarate (M00010)
Glycolysis, core module involving three-carbon compounds (M00002)
Pentose phosphate pathway (Pentose phosphate cycle) (M00004)
PRPP biosynthesis, ribose-5P => PRPP (M00005)
Pentose phosphate pathway, oxidative phase, glucose-6P => ribulose-5P (M00006)
Glycolysis (Embden-Meyerhof pathway), glucose => pyruvate (M00001)
NAD biosynthesis, aspartate => quinolinate => NAD (M00115)
Pentose phosphate pathway, non-oxidative phase, fructose-6P => ribose-5P (M00007)
Proline biosynthesis, glutamate => proline (M00015)
Threonine biosynthesis, aspartate => homoserine => threonine (M00018)
Coenzyme A biosynthesis, pantothenate => CoA (M00120)
C5 isoprenoid biosynthesis, non-mevalonate pathway (M00096)
Acylglycerol degradation (M00098)
Assimilatory sulfate reduction, sulfate => H2S (M00176)
Cytochrome c oxidase, prokaryotes (M00155)
Glycine cleavage system (M00621)
Assimilatory nitrate reduction, nitrate => ammonia (M00531)
F-type ATPase, prokaryotes and chloroplasts (M00157)
Leucine biosynthesis, 2-oxoisovalerate => 2-oxoisocaproate (M00432)
Fatty acid biosynthesis, initiation (M00082)
Fatty acid biosynthesis, elongation (M00083)
Photosystem II (M00161)
Pyruvate oxidation, pyruvate => acetyl-CoA (M00307)
Reductive pentose phosphate cycle (Calvin cycle) (M00165)
Nitrogen fixation, nitrogen => ammonia (M00175)
Arginine biosynthesis, ornithine => arginine (M00844)
dTDP-L-Rha biosynthesis, Glc-1P => dTDP-L-Rha (M00793)
Glycogen biosynthesis, glucose-1P => glycogen/starch (M00854)
Lipoic acid biosynthesis, plants and bacteria, octanoyl-ACP => dihydrolipoyl-E2/H (M00881)
Molybdenum cofactor biosynthesis, GTP => molybdenum cofactor (M00880)
Proline degradation, proline => glutamate (M00970)
Phylloquinone biosynthesis, chorismate (+ phytyl-PP) => phylloquinol (M00932)
UDP-GlcNAc biosynthesis, prokaryotes, Fru-6P => UDP-GlcNAc (M00909)
Biotin biosynthesis, BioU pathway, pimeloyl-ACP/CoA => biotin (M00950)
UDP-MurNAc biosynthesis, Fru-6P => UDP-MurNAc (M00995)
GDP-L-Fuc biosynthesis, GDP-Man => GDP-L-Fuc (M01016)
PreQ1 biosynthesis, GTP => 7-Aminomethyl-7-deazaguanine (M00988)
UDP-GlcA/GalA biosynthesis, UDP-Glc => UDP-GlcA => UDP-GalA (M00999)
Ornithine-ammonia cycle (M00978)
GDP-D-Rha4N biosynthesis, Fru-6P => GDP-D-Rha4N (M01006)
Zeaxanthin biosynthesis, lycopene => beta-carotene => zeaxanthin (M01045)
GDP-Man biosynthesis, Fru-6P => GDP-Man (M01000)

Related pathways:
Glycolysis / Gluconeogenesis; Citrate cycle (TCA cycle); Pentose phosphate pathway; Pentose and glucuronate interconversions; Fructose and mannose metabolism; Galactose metabolism; Ascorbate and aldarate metabolism; Fatty acid biosynthesis; Fatty acid degradation; Steroid biosynthesis; Ubiquinone and other terpenoid-quinone biosynthesis; Oxidative phosphorylation; Photosynthesis; Photosynthesis - antenna proteins; Arginine biosynthesis; Purine metabolism; Pyrimidine metabolism; Alanine, aspartate and glutamate metabolism; Glycine, serine and threonine metabolism; Monobactam biosynthesis; Cysteine and methionine metabolism; Valine, leucine and isoleucine degradation; Valine, leucine and isoleucine biosynthesis; Lysine biosynthesis; Lysine degradation; Arginine and proline metabolism; Carbapenem biosynthesis; Histidine metabolism; Tyrosine metabolism; Phenylalanine metabolism; Chlorocyclohexane and chlorobenzene degradation; Benzoate degradation; Fluorobenzoate degradation; Tryptophan metabolism; Phenylalanine, tyrosine and tryptophan biosynthesis; Novobiocin biosynthesis; beta-Alanine metabolism; Taurine and hypotaurine metabolism; Selenocompound metabolism; Cyanoamino acid metabolism; D-Amino acid metabolism; Glutathione metabolism; Starch and sucrose metabolism; Other glycan degradation; Other types of O-glycan biosynthesis; Mannose type O-glycan biosynthesis; Amino sugar and nucleotide sugar metabolism; Streptomycin biosynthesis; Polyketide sugar unit biosynthesis; Acarbose and validamycin biosynthesis; Lipopolysaccharide biosynthesis; O-Antigen nucleotide sugar biosynthesis; O-Antigen repeat unit biosynthesis; Exopolysaccharide biosynthesis; Peptidoglycan biosynthesis; Teichoic acid biosynthesis; Glycerolipid metabolism; Inositol phosphate metabolism; Glycerophospholipid metabolism; alpha-Linolenic acid metabolism; Sphingolipid metabolism; Pyruvate metabolism; Toluene degradation; Chloroalkane and chloroalkene degradation; Naphthalene degradation; Aminobenzoate degradation; Glyoxylate and dicarboxylate metabolism; Propanoate metabolism; Styrene degradation; Butanoate metabolism; C5-Branched dibasic acid metabolism; One carbon pool by folate; Methane metabolism; Carbon fixation in photosynthetic organisms; Thiamine metabolism; Riboflavin metabolism; Vitamin B6 metabolism; Nicotinate and nicotinamide metabolism; Pantothenate and CoA biosynthesis; Biotin metabolism; Lipoic acid metabolism; Folate biosynthesis; Porphyrin metabolism; Terpenoid backbone biosynthesis; Carotenoid biosynthesis; Pinene, camphor and geraniol degradation; Sesquiterpenoid and triterpenoid biosynthesis; Nitrogen metabolism; Sulfur metabolism; Biosynthesis of various other secondary metabolites; Biosynthesis of various antibiotics; Biosynthesis of vancomycin group antibiotics
